Peptidoglycan biosynthesis in Haemophilus influenzae (strain R2846 / 12)
Subsystem of Path2Models BMID000000142632, a genome-scale metabolic model of Haemophilus influenzae (strain R2846 / 12). It holds 13 reactions and 9 genes.
The model assigns no subsystems; reactions are grouped by the KEGG pathway of their KEGG reaction, so a group may be only a fragment of its pathway. Arrows are two-way because the pipeline did not curate directions.

- H(+) + UDP-N-acetylmuramoyl-L-alanyl-D-glutamyl-6-carboxy-L-lysyl-D-alanyl-D-alanine + ADP + phosphate <=> UDP-N-acetylmuramoyl-L-alanyl-D-gamma-glutamyl-meso-2,6-diaminoheptanedioate(4-) + ATP + D-alanyl-D-alanine in the intracellular. UDP-N-acetylmuramoyl-L-alanyl-D-glutamyl-meso-2,6-diaminoheptanedioate:D-alanyl-D-alanine ligase(ADP-forming) (EC 6.3.2.10, 6.3.2.15), encoded by R2846_1208. KEGG R04617.
- H(+) + D-alanyl-D-alanine + ADP + phosphate <=> 2 D-alanine zwitterion + ATP in the intracellular. D-alanine:D-alanine ligase (ADP-forming) (EC 6.3.2.4), encoded by R2846_1202. KEGG R01150.
- H(+) + ADP + UDP-N-acetyl-alpha-D-muramoyl-L-alanyl-gamma-D-glutamyl-L-lysyl-D-alanyl-D-alanine + phosphate <=> ATP + D-alanyl-D-alanine + UDP-N-acetylmuramoyl-L-alanyl-D-gamma-glutamyl-L-lysine(3-) in the intracellular. UDP-N-acetylmuramoyl-L-alanyl-D-glutamyl-L-lysine:alanyl-D-alanine ligase (ADP-forming) (EC 6.3.2.10), encoded by R2846_1208. KEGG R04573.
- H(+) + UDP-N-acetylmuramoyl-L-alanyl-D-gamma-glutamyl-meso-2,6-diaminoheptanedioate(4-) + ADP + phosphate <=> ATP + meso-2,6-diaminopimelic acid dizwitterion + UDP-N-acetylmuramoyl-L-alanyl-D-glutamate(4-) in the intracellular. UDP-N-acetylmuramoyl-L-alanyl-D-glutamate:(L)-meso-2,6-diaminoheptanedioate gamma-ligase (ADP-forming) (EC 6.3.2.13), encoded by R2846_1209. KEGG R02788.
- H(+) + ADP + phosphate + UDP-N-acetylmuramoyl-L-alanyl-D-glutamate(4-) <=> UDP-N-acetylmuramoyl-L-alaninate(3-) + ATP + D-glutamate in the intracellular. UDP-N-acetylmuramoyl-L-alanine:D-glutamate ligase(ADP-forming) (EC 6.3.2.9), encoded by R2846_1206. KEGG R02783.
- H(+) + UDP-N-acetylmuramoyl-L-alaninate(3-) + ADP + phosphate <=> ATP + L-alanine zwitterion + UDP-N-acetyl-alpha-D-muramate in the intracellular. UDP-N-acetylmuramate:L-alanine ligase (ADP-forming) (EC 6.3.2.8), encoded by R2846_1203. KEGG R03193.
- H(+) + NADH(2-) + UDP-N-acetyl-3-O-(1-carboxylatovinyl)-alpha-D-glucosamine <=> UDP-N-acetyl-alpha-D-muramate + NAD(+) in the intracellular. UDP-N-acetylmuramate:NADP+ oxidoreductase (EC 1.1.1.158), encoded by R2846_0317. KEGG R03191.
- H(+) + UDP-N-acetyl-3-O-(1-carboxylatovinyl)-alpha-D-glucosamine + NADPH <=> NADP(+) + UDP-N-acetyl-alpha-D-muramate in the intracellular. UDP-N-acetylmuramate:NADP+ oxidoreductase (EC 1.1.1.158), encoded by R2846_0317. KEGG R03192.
- H(+) + undecaprenyldiphosphonato-N-acetyl-(N-acetylglucosaminyl)muramoyl-L-alanyl-gamma-D-glutamyl-L-lysyl-D-alanyl-D-alanine + UDP <=> undecaprenyldiphosphonato-N-acetylmuramoyl-L-alanyl-D-gamma-glutamyl-L-lysyl-D-alanyl-D-alanine + UDP-N-acetyl-alpha-D-glucosamine(2-) in the intracellular. UDP-N-acetyl-D-glucosamine:N-acetyl-alpha-D-muramyl(oyl-L-Ala-gamma-D-Glu-L-Lys-D-Ala-D-Ala)-diphosphoundecaprenol 4-beta-N-acetylglucosaminlytransferase (EC 2.4.1.227), encoded by R2846_1204. KEGG R05662, R06173.
- undecaprenyldiphosphonato-N-acetylmuramoyl-L-alanyl-D-gamma-glutamyl-L-lysyl-D-alanyl-D-alanine + UMP(2-) <=> UDP-N-acetyl-alpha-D-muramoyl-L-alanyl-gamma-D-glutamyl-L-lysyl-D-alanyl-D-alanine + ditrans,octacis-undecaprenyl phosphate in the intracellular. UDPMurAc(oyl-L-Ala-D-gamma-Glu-L-Lys-D-Ala-D-Ala):undecaprenyl-phosphate phospho-N-acetylmuramoyl-pentapeptide-transferase (EC 2.7.8.13), encoded by R2846_1207. KEGG R05629.
- UDP-N-acetylmuramoyl-L-alanyl-D-glutamyl-6-carboxy-L-lysyl-D-alanyl-D-alanine + ditrans,octacis-undecaprenyl phosphate <=> N-acetylmuramoyl-L-alanyl-D-glutamyl-meso-2,6-diaminopimelyl-D-alanyl-D-alanine-diphosphoundecaprenol + UMP(2-) in the intracellular. UDP-N-acetylmuramoyl-L-alanyl-gamma-D-glutamyl-meso-2,6-diaminopimeloyl-D-alanyl-D-alanine:undecaprenyl-phosphate phospho-N-acetylmuramoyl-pentapeptide-transferase (EC 2.7.8.13), encoded by R2846_1207. KEGG R05630.
- H(+) + N-acetylmuramoyl-L-alanyl-D-glutamyl-meso-2,6-diaminopimelyl-D-alanyl-D-alanine-diphosphoundecaprenyl-N-acetylglucosamine + UDP <=> N-acetylmuramoyl-L-alanyl-D-glutamyl-meso-2,6-diaminopimelyl-D-alanyl-D-alanine-diphosphoundecaprenol + UDP-N-acetyl-alpha-D-glucosamine(2-) in the intracellular. UDP-N-acetyl-D-glucosamine:undecaprenyl-diphospho-N-acetylmuramoyl-L-alanyl-gamma-D-glutamyl-meso-2,6-diaminopimeloyl-D-alanyl-D-alanine 4-beta-N-acetylglucosaminlytransferase (EC 2.4.1.227), encoded by R2846_1204. KEGG R05032, R06174.
- UDP-N-acetyl-alpha-D-glucosamine(2-) + phosphoenolpyruvate <=> UDP-N-acetyl-3-O-(1-carboxylatovinyl)-alpha-D-glucosamine + phosphate in the intracellular. Phosphoenolpyruvate:UDP-N-acetyl-D-glucosamine 1-carboxyvinyl-transferase (EC 2.5.1.7), encoded by R2846_1257. KEGG R00660.